Vitamin A metabolism in Homo sapiens
Subsystem of Generic genome-scale metabolic model of Homo sapiens (QuantitativeBiology/ai-hackathon-humangem), a genome-scale metabolic model of Homo sapiens. It holds 10 reactions and 7 genes.

1. Lecithin Retinol Acyltransferase, EC 2.3.1.135
   PC-LD pool + retinol => 2-lysolecithin pool + retinyl-ester  (cytosol)
   Genes: LRAT
   Evidence: PMID 14596594, 1503811, 15474300

2. Lecithin Retinol Acyltransferase (11-Cis), EC 1.14.14.1
   11-cis-retinol + PC-LD pool => 2-lysolecithin pool + retinyl-ester  (cytosol)
   Evidence: PMID 1503811

3. Lecithin Retinol Acyltransferase (9-Cis), EC 5.4.99.7
   9-cis-retinol + PC-LD pool => 2-lysolecithin pool + fatty acid 9-cis-retinol  (cytosol)
   Evidence: PMID 1503811

4. Retinol Dehydrogenase (9-Cis, NADPH), EC 1.1.1.105
   9-cis-retinol + NADP+ => 9-cis-retinal + H+ + NADPH  (cytosol)
   Genes: RDH11 or RDH8 or RDH12 or RDH13 or RDH14
   Evidence: PMID 12226107, 12372410, 12435598, 1503811, 15258582, 15322982

5. glutathione transferase (9-cis-retinal), EC 2.5.1.18
   9-cis-retinal + H+ + NADPH + O2 => 4-OH-retinal + H2O + NADP+  (cytosol)
   Evidence: PMID 9647871

6. glutathione transferase (11-cis-retinal), EC 2.5.1.18
   11-cis-retinal + H+ + NADPH + O2 => 4-OH-9-cis-retinal + H2O + NADP+  (cytosol)
   Evidence: PMID 9647871

7. Glucuronosyltransferase, EC 2.4.1.17
   UDP-glucuronate + Rac-5,6-Epoxy-Retinoate => rac-5,6-epoxy-retinoyl-beta-D-glucuronide + UDP  (cytosol)
   Genes: UGT1A1
   Evidence: PMID 10702251

8. prostaglandin-endoperoxide synthase (Vitamin A2), EC 1.14.99.1
   H2O + 2 NAD+ + Vitamin A2 <=> 3 H+ + 2 NADH + All-Trans-3,4-Didehydroretinoate  (cytosol)
   Evidence: PMID 9647871

9. catechol O-methyltransferase (13,14-Epoxy-Retinol), EC 2.1.1.6
   13,14-Epoxy-Retinol <=> 14-Hydroxy-4,14-Retro-Retinol  (cytosol)
   Evidence: PMID 9647871

10. 13,14-Epoxy-Retinol hydrolysis
   H2O + 13,14-Epoxy-Retinol <=> 13,14-Dihydroxy-Retinol  (cytosol)
   Evidence: PMID 7642543

Genes: LRAT, RDH11, RDH8, RDH12, RDH13, RDH14, UGT1A1